# Cardiolipin Biosynthesis CL(18:1(9Z)/22:5(4Z,7Z,10Z,13Z,16Z)/18:1(9Z)/18:0) (SMP0215970)

Organism: Homo sapiens
Category: Metabolite Pathway / Metabolic

## Summary
Cardiolipin (CL) is an important component of the inner mitochondrial membrane where it constitutes about 20% of the total lipid composition. It is essential for the optimal function of numerous enzymes that are involved in mitochondrial energy metabolism (Wikipedia). Cardiolipin biosynthesis occurs mainly in the mitochondria, but there also exists an alternative synthesis route for CDP-diacylglycerol that takes place in the endoplasmic reticulum. This second route may supplement this pathway. All membrane-localized enzymes are coloured dark green in the image. First, dihydroxyacetone phosphate (or glycerone phosphate) from glycolysis is used by the cytosolic enzyme glycerol-3-phosphate dehydrogenase [NAD(+)] to synthesize sn-glycerol 3-phosphate. Second, the mitochondrial outer membrane enzyme glycerol-3-phosphate acyltransferase esterifies an acyl-group to the sn-1 position of sn-glycerol 3-phosphate to form 1-acyl-sn-glycerol 3-phosphate (lysophosphatidic acid or LPA). Third, the enzyme 1-acyl-sn-glycerol-3-phosphate acyltransferase converts LPA into phosphatidic acid (PA or 1,2-diacyl-sn-glycerol 3-phosphate) by esterifying an acyl-group to the sn-2 position of the glycerol backbone. PA is then transferred to the inner mitochondrial membrane to continue cardiolipin synthesis. Fourth, magnesium-dependent phosphatidate cytidylyltransferase catalyzes the conversion of PA into CDP-diacylglycerol. Fifth, CDP-diacylglycerol--glycerol-3-phosphate 3-phosphatidyltransferase synthesizes phosphatidylglycerophosphate (PGP). Sixth, phosphatidylglycerophosphatase and protein-tyrosine phosphatase dephosphorylates PGP to form phosphatidylglycerol (PG). Last, cardiolipin synthase catalyzes the synthesis of cardiolipin by transferring a phosphatidyl group from a second CDP-diacylglycerol to PG. It requires a divalent metal cation cofactor.

## Reactions among these elements
1. Dihydroxyacetone phosphate + NADH => Glycerol 3-phosphate + NAD; catalyst: Glycerol-3-phosphate dehydrogenase [NAD(+)], cytoplasmic (GPD1)
2. Oleoyl-CoA + Glycerol 3-phosphate => Coenzyme A + LysoPA(18:1(9Z)/0:0); catalyst: Glycerol-3-phosphate acyltransferase (GPAM), glycerol-3-phosphate acyltransferase
3. LysoPA(18:1(9Z)/0:0) + Osbondoyl-CoA => PA(18:1(9Z)/22:5(4Z,7Z,10Z,13Z,16Z)) + Coenzyme A; catalyst: 1-Acyl-sn-glycerol-3-phosphate acyltransferase epsilon (AGPAT5)
4. Cytidine triphosphate + PA(18:1(9Z)/22:5(4Z,7Z,10Z,13Z,16Z)) => Pyrophosphate + CDP-DG(18:1(9Z)/22:5(4Z,7Z,10Z,13Z,16Z)); catalyst: Phosphatidate cytidylyltransferase 2 (CDS2)
5. CDP-DG(18:1(9Z)/22:5(4Z,7Z,10Z,13Z,16Z)) + Glycerol 3-phosphate => PGP(18:1(9Z)/22:5(4Z,7Z,10Z,13Z,16Z)) + Cytidine monophosphate; catalyst: CDP-diacylglycerol--glycerol-3-phosphate 3-phosphatidyltransferase, mitochondrial (PGS1)

## Proteins
Glycerol-3-phosphate dehydrogenase [NAD(+)], cytoplasmic (GPD1, P21695); 1-Acyl-sn-glycerol-3-phosphate acyltransferase epsilon (AGPAT5, Q9NUQ2); Phosphatidate cytidylyltransferase 2 (CDS2, O95674); CDP-diacylglycerol--glycerol-3-phosphate 3-phosphatidyltransferase, mitochondrial (PGS1, Q32NB8); Phosphatidylglycerophosphatase and protein-tyrosine phosphatase 1 (PTPMT1, Q8WUK0); Cardiolipin synthase (CRLS1, Q9UJA2)

## Metabolites
CDP-DG(18:1(9Z)/18:0); CDP-DG(18:1(9Z)/22:5(4Z,7Z,10Z,13Z,16Z)); Cytidine monophosphate; Cytidine triphosphate; Dihydroxyacetone phosphate; Glycerol 3-phosphate; LysoPA(18:1(9Z)/0:0); NAD; NADH; Oleoyl-CoA; Osbondoyl-CoA; PA(18:1(9Z)/22:5(4Z,7Z,10Z,13Z,16Z)); PG(16:0/16:0); PGP(18:1(9Z)/22:5(4Z,7Z,10Z,13Z,16Z))

## References
PMID 16678169, PMID 21173190, PMID 22409430, PMID 16460752, PMID 24549054, PMID 7772607, PMID 14702039, PMID 17974005